One subsystem of iEcHS_1320 (pascalaldo/bigg_models_data), a genome-scale metabolic model of an organism or community that the file does not name: 117 reactions and 74 genes.

- silver [cytosol] + H+ [extracellular space] → silver [extracellular space] + H+ [cytosol]. silver transport out via proton antiport, encoded by EcHS_A0619 and EcHS_A0620 and EcHS_A0621 and EcHS_A0622.
- 2 Aerobactin + FADH2 → 2 aerobactin minus Fe3 + FAD + 2 H+ + 2 Fe2+ in the cytosol. aerobactin reductase, no gene assigned.
- aerobactin minus Fe3 [cytosol] + H+ [periplasm] → aerobactin minus Fe3 [periplasm] + H+ [cytosol]. aerobactin secretion (to periplasm), no gene assigned.
- Fe2+ [cytosol] + H+ [periplasm] → Fe2+ [periplasm] + H+ [cytosol]. iron (Fe+2) transport out via proton antiport (periplasm), encoded by EcHS_A4145.
- Fe2+ [periplasm] + H2O [cytosol] + ATP [cytosol] → Phosphate [cytosol] + ADP [cytosol] + Fe2+ [cytosol] + H+ [cytosol]. iron (II) transport via ABC system (periplasm), encoded by EcHS_A3606.
- Fe2+ [periplasm] + H+ [periplasm] → Fe2+ [cytosol] + H+ [cytosol]. iron (II) transport in via proton symport (periplasm), encoded by EcHS_A2529.
- Fe2+ [periplasm] → Fe2+ [cytosol]. iron (+2) transport in via permease (no H+), encoded by EcHS_A3217.
- 4 Fe2+ + O2 + 4 H+ → 4 Fe3+ + 2 H2O in the periplasm. ferroxidase (EC 1.16.3.1), encoded by EcHS_A0126.
- ATP [cytosol] + H2O [cytosol] + Fe3+ [periplasm] → Phosphate [cytosol] + ADP [cytosol] + Fe3+ [cytosol] + H+ [cytosol]. iron (III) transport via ABC system (periplasm to cytoplasm) (EC 3.6.3.30), no gene assigned.
- Reduced FMN + 2 Aerobactin → FMN + 2 Fe2+ + 2 H+ + 2 aerobactin minus Fe3 in the cytosol. aerobactin reductase, no gene assigned.
- 2 Aerobactin + Reduced riboflavin → 2 aerobactin minus Fe3 + Riboflavin + 2 Fe2+ + 2 H+ in the cytosol. aerobactin reductase, no gene assigned.
- Fe3+ + aerobactin minus Fe3 → Aerobactin in the extracellular space. aerobactin Fe-loading reaction (spontaneous), spontaneous (no gene).
- Calcium [cytosol] + H+ [periplasm] → Calcium [periplasm] + H+ [cytosol]. calcium (Ca+2) transport out via proton antiport (periplasm), encoded by EcHS_A1324.
- Sodium [periplasm] + Calcium [cytosol] ⇌ Calcium [periplasm] + Sodium [cytosol]. calcium / sodium antiporter (1:1), encoded by EcHS_A3389.
- 2 Chloride [periplasm] + H+ [cytosol] → 2 Chloride [cytosol] + H+ [periplasm]. chloride transport out via proton antiport (2:1) (periplasm), encoded by EcHS_A0159 or EcHS_A1666.
- 2 coprogen + FADH2 → FAD + 2 Fe2+ + 2 coprogen unloaded (no Fe(III)) + 2 H+ in the cytosol. coprogen(Fe(III)) reductase, no gene assigned.
- coprogen unloaded (no Fe(III)) [cytosol] + H+ [periplasm] → coprogen unloaded (no Fe(III)) [periplasm] + H+ [cytosol]. coprogen unloaded secretion, no gene assigned.
- coprogen unloaded (no Fe(III)) [periplasm] + H+ [periplasm] → coprogen unloaded (no Fe(III)) [extracellular space] + H+ [cytosol]. coprogen unloaded secretion (extracellular), no gene assigned.
- coprogen unloaded (no Fe(III)) + Fe3+ → coprogen in the extracellular space. coprogen Fe-loading reaction (spontaneaous), spontaneous (no gene).
- Reduced FMN + 2 coprogen → FMN + 2 Fe2+ + 2 coprogen unloaded (no Fe(III)) + 2 H+ in the cytosol. coprogen(Fe(III)) reductase, no gene assigned.
- 2 coprogen + Reduced riboflavin → Riboflavin + 2 Fe2+ + 2 coprogen unloaded (no Fe(III)) + 2 H+ in the cytosol. coprogen(Fe(III)) reductase, no gene assigned.
- ATP [cytosol] + H2O [cytosol] + Cu+ [cytosol] → ADP [cytosol] + Phosphate [cytosol] + Cu+ [periplasm] + H+ [cytosol]. Copper (Cu +1) ABC transporter (periplasm) (EC 3.6.3.54), encoded by EcHS_A0563.
- O2 + 4 Cu+ + 4 H+ → 4 Cu2+ + 2 H2O in the periplasm. Cuprous Oxidase (Cu+1) (EC 1.16.3), encoded by EcHS_A0126.
- Cu2+ [periplasm] → Cu2+ [cytosol]. copper transport in via permease (no H+), encoded by EcHS_A3217.
- H2O [cytosol] + Cu2+ [cytosol] + ATP [cytosol] → Cu2+ [periplasm] + Phosphate [cytosol] + ADP [cytosol] + H+ [cytosol]. Copper (Cu+2) ABC transporter (periplasm) (EC 3.6.3, 3.6.3.4), encoded by EcHS_A3668.
- Thiosulfate + Hydrogen cyanide → Sulfite + H+ + Thiocyanate in the periplasm. Cyanide sulfurtransferase (periplasmic) (EC 2.8.1.1), encoded by EcHS_A1423.
- Reduced FMN + Isethionic acid + O2 → H2O + Sulfite + FMN + Glycolaldehyde + H+ in the cytosol. FMNH2-dependent monooxygenase (EC 1.14.14.5), encoded by EcHS_A1044.
- Reduced FMN + methanesulfonate + O2 → Formaldehyde + H2O + FMN + Sulfite + H+ in the cytosol. FMNH2-dependent monooxygenase (methanesulfonate) (EC 1.14.14.34, 1.14.14.5, 1.14.14.), encoded by EcHS_A1044.
- Reduced FMN + ethanesulfonate + O2 → Acetaldehyde + H2O + FMN + Sulfite + H+ in the cytosol. FMNH2-dependent monooxygenase (ethanesulfonate), encoded by EcHS_A1044.
- Reduced FMN + O2 + butanesulfonate → H2O + Sulfite + FMN + Butanal + H+ in the cytosol. FMNH2-dependent monooxygenase (butanesulfonate) (EC 1.14.14.5), encoded by EcHS_A1044.
- Reduced FMN + sulfoacetate + O2 → Glyoxylate + H2O + Sulfite + FMN + H+ in the cytosol. FMNH2-dependent monooxygenase (sulfoacetate), encoded by EcHS_A1044.
- ATP [cytosol] + H2O [cytosol] + ferric 2,3-dihydroxybenzoylserine [periplasm] → ferric 2,3-dihydroxybenzoylserine [cytosol] + Phosphate [cytosol] + ADP [cytosol] + H+ [cytosol]. ferric 2,3-dihydroxybenzoylserine transport via ABC system (periplasm), encoded by EcHS_A0643 and EcHS_A0639 and EcHS_A0641 and EcHS_A0640.
- ferric 2,3-dihydroxybenzoylserine → 2,3-dihydroxybenzoylserine + Fe3+ in the cytosol. release of Fe(III) from ferric 2,3-dihydroxybenzoylserine, no gene assigned.
- Fe(III)hydroxamate [periplasm] + H2O [cytosol] + ATP [cytosol] → Fe(III)hydroxamate [cytosol] + Phosphate [cytosol] + ADP [cytosol] + H+ [cytosol]. ferric-dicitrate transport via ABC system (periplasm), encoded by EcHS_A0157 and EcHS_A0155 and EcHS_A0156.
- 2 Fe(III)hydroxamate + FADH2 → 2 Fe(III)hydoxamate, unloaded + FAD + 2 Fe2+ + 2 H+ in the cytosol. Fe(III)hydroxamate reductase, no gene assigned.
- Fe(III)hydoxamate, unloaded [cytosol] + H+ [periplasm] → Fe(III)hydoxamate, unloaded [periplasm] + H+ [cytosol]. Fe(III)hydroxamate unloaded secretion, no gene assigned.
- Fe(III)hydoxamate, unloaded [periplasm] + H+ [periplasm] → Fe(III)hydoxamate, unloaded [extracellular space] + H+ [cytosol]. Fe(III)hydroxamate unloaded secretion (extracellular), no gene assigned.
- Fe(III)hydoxamate, unloaded + Fe3+ → Fe(III)hydroxamate in the extracellular space. Fe(III) hydroxamate Fe-loading reaction (spontaneaous), spontaneous (no gene).
- Reduced FMN + 2 Fe(III)hydroxamate → 2 Fe(III)hydoxamate, unloaded + FMN + 2 Fe2+ + 2 H+ in the cytosol. Fe(III)hydroxamate reductase, no gene assigned.
- 2 Fe(III)hydroxamate + Reduced riboflavin → 2 Fe(III)hydoxamate, unloaded + Riboflavin + 2 Fe2+ + 2 H+ in the cytosol. Fe(III)hydroxamate reductase, no gene assigned.
- Ferrichrome [periplasm] + ATP [cytosol] + H2O [cytosol] → Ferrichrome [cytosol] + Phosphate [cytosol] + ADP [cytosol] + H+ [cytosol]. ferrichrome transport via ABC system (periplasm) (EC 3.6.3.34), encoded by EcHS_A0157 and EcHS_A0155 and EcHS_A0156.
- 2 Ferrichrome + FADH2 → 2 Ferrichrome minus Fe(III) + FAD + 2 Fe2+ + 2 H+ in the cytosol. Ferrichrome reductase, no gene assigned.
- Ferrichrome minus Fe(III) [cytosol] + H+ [periplasm] → Ferrichrome minus Fe(III) [periplasm] + H+ [cytosol]. ferrichrome (minus Fe) secretion (to periplasm), no gene assigned.
- Ferrichrome minus Fe(III) [periplasm] + H+ [periplasm] → Ferrichrome minus Fe(III) [extracellular space] + H+ [cytosol]. ferrichrome (minus Fe) secretion (to extracellular), no gene assigned.
- Ferrichrome minus Fe(III) + Fe3+ → Ferrichrome in the extracellular space. ferrichrome Fe(III)-loading reaction (spontaneous), spontaneous (no gene).
- 2 Ferrichrome + Reduced FMN → 2 Ferrichrome minus Fe(III) + FMN + 2 Fe2+ + 2 H+ in the cytosol. Ferrichrome reductase, no gene assigned.
- 2 Ferrichrome + Reduced riboflavin → Riboflavin + 2 Ferrichrome minus Fe(III) + 2 Fe2+ + 2 H+ in the cytosol. Ferrichrome reductase, no gene assigned.
- ATP [cytosol] + Fe-enterobactin [periplasm] + H2O [cytosol] → ADP [cytosol] + Phosphate [cytosol] + Fe-enterobactin [cytosol] + H+ [cytosol]. Fe-enterobactin transport via ABC system (periplasm) (EC 3.6.3.34), encoded by EcHS_A0643 and EcHS_A0639 and EcHS_A0641 and EcHS_A0640.
- 3 H2O + Fe-enterobactin → 3 2,3-dihydroxybenzoylserine + Fe3+ + 3 H+ in the cytosol. Enterochelin Esterase (Fe containing), encoded by EcHS_A0634.
- 2 Fe-enterobactin + FADH2 → 2 Enterochelin + FAD + 2 Fe2+ + 2 H+ in the cytosol. Fe-enterobactin reduction (Fe(III)-unloading), no gene assigned.
- 3 H2O + Enterochelin → 3 2,3-dihydroxybenzoylserine + 3 H+ in the cytosol. Enterochelin Esterase (EC 3.1.1), encoded by EcHS_A0634.
- H2O + Enterochelin → 2-3-dihydroxybenzoylserine trimer in the cytosol. enterobactin hydrolase, encoded by EcHS_A0634.
- Reduced FMN + 2 Fe-enterobactin → 2 Enterochelin + FMN + 2 Fe2+ + 2 H+ in the cytosol. Fe-enterobactin reduction (Fe(III)-unloading), no gene assigned.
- 2 Fe-enterobactin + Reduced riboflavin → Riboflavin + 2 Enterochelin + 2 Fe2+ + 2 H+ in the cytosol. Fe-enterobactin reduction (Fe(III)-unloading), no gene assigned.
- Enterochelin [periplasm] + H+ [periplasm] → Enterochelin [extracellular space] + H+ [cytosol]. enterochelin transport (secretion periplasm), encoded by EcHS_A3213.
- Fe3+ + Enterochelin → Fe-enterobactin in the extracellular space. enterobactin Fe(III) binding (spontaneous), spontaneous (no gene).
- H2O [cytosol] + ferroxamine [periplasm] + ATP [cytosol] → ADP [cytosol] + Phosphate [cytosol] + ferroxamine [cytosol] + H+ [cytosol]. ferroxamine transport via ABC system (periplasm), encoded by EcHS_A0157 and EcHS_A0155 and EcHS_A0156.
- 2 ferroxamine + FADH2 → 2 ferroxamine minus Fe(3) + FAD + 2 Fe2+ + 2 H+ in the cytosol. ferroxamine reductase, encoded by EcHS_A4600.
- ferroxamine minus Fe(3) [cytosol] + H+ [periplasm] → ferroxamine minus Fe(3) [periplasm] + H+ [cytosol]. ferroxamine (minus Fe3) secretion (to periplasm), no gene assigned.
- ferroxamine minus Fe(3) [periplasm] + H+ [periplasm] → ferroxamine minus Fe(3) [extracellular space] + H+ [cytosol]. ferroxamine (minus Fe3) secretion (to extracellular), no gene assigned.
- Fe3+ + ferroxamine minus Fe(3) → ferroxamine in the extracellular space. ferroxamine Fe3-loading reaction (spontaneous), spontaneous (no gene).
- Reduced FMN + 2 ferroxamine → 2 ferroxamine minus Fe(3) + FMN + 2 Fe2+ + 2 H+ in the cytosol. ferroxamine reductase, encoded by EcHS_A4600.
- 2 ferroxamine + Reduced riboflavin → 2 ferroxamine minus Fe(3) + Riboflavin + 2 Fe2+ + 2 H+ in the cytosol. ferroxamine reductase, encoded by EcHS_A4600.
- Hydrogen sulfide + 2 O2 → Sulfate + 2 H+ in the cytosol. Hydrogen sulfide oxidation, no gene assigned.
- Hg2+ [cytosol] + H2O [cytosol] + ATP [cytosol] → Phosphate [cytosol] + ADP [cytosol] + Hg2+ [periplasm] + H+ [cytosol]. Mercury (Hg+2) ABC transporter (periplasm), encoded by EcHS_A3668.
- Hg2+ [cytosol] + H+ [periplasm] → Hg2+ [periplasm] + H+ [cytosol]. mercury (Hg+2) transport out via proton antiport (periplasm), encoded by EcHS_A4145.
- magnesium [periplasm] + 2 H+ [cytosol] ⇌ magnesium [cytosol] + 2 H+ [periplasm]. magnesium (Mg+2) transport in/out via proton antiport (periplasm), no gene assigned.
- magnesium [periplasm] → magnesium [cytosol]. magnesium (+2) transport in via diffusion, encoded by EcHS_A4041.
- H2O [cytosol] + magnesium [periplasm] + ATP [cytosol] → magnesium [cytosol] + Phosphate [cytosol] + ADP [cytosol] + H+ [cytosol]. Magnesium (Mg+2) ABC transporter (ubtake, periplasm) (EC 3.6.3.2), encoded by EcHS_A4497.
- Molybdate [periplasm] + H2O [cytosol] + ATP [cytosol] → Molybdate [cytosol] + Phosphate [cytosol] + ADP [cytosol] + H+ [cytosol]. molybdate transport via ABC system (periplasm) (EC 3.6.3.29), encoded by (EcHS_A0817 and EcHS_A0818 and EcHS_A0819) or (EcHS_A2558 and EcHS_A2560 and EcHS_A2559 and EcHS_A4148) or (EcHS_A2558 and EcHS_A2561 and EcHS_A2560 and EcHS_A2559).
- Nitrous oxide [periplasm] ⇌ Nitrous oxide [cytosol]. nitrious oxide transport (diffusion), spontaneous (no gene).
- 2 Sodium [cytosol] + 3 H+ [periplasm] → 2 Sodium [periplasm] + 3 H+ [cytosol]. sodium proton antiporter (H:NA is 1.5) (periplasm), encoded by EcHS_A1289.
- Sodium [cytosol] + 2 H+ [periplasm] → Sodium [periplasm] + 2 H+ [cytosol]. sodium proton antiporter (H:NA is 2) (periplasm), encoded by EcHS_A0019.
- Sodium [cytosol] + H+ [periplasm] → Sodium [periplasm] + H+ [cytosol]. sodium transport out via proton antiport (cytoplasm to periplasm), encoded by EcHS_A0904 or EcHS_A1324.
- Ammonium [periplasm] ⇌ Ammonium [cytosol]. ammonia reversible transport (periplasm), encoded by EcHS_A0528 (can also be spontaneous).
- Nitric oxide [periplasm] ⇌ Nitric oxide [cytosol]. NO transport (diffusion), spontaneous (no gene).
- O2 [periplasm] ⇌ O2 [cytosol]. o2 transport via diffusion (periplasm), spontaneous (no gene).
- Phosphate [periplasm] + H+ [periplasm] ⇌ Phosphate [cytosol] + H+ [cytosol]. phosphate reversible transport via symport (periplasm), encoded by EcHS_A3167.
- H2O [cytosol] + Phosphate [periplasm] + ATP [cytosol] → 2 Phosphate [cytosol] + ADP [cytosol] + H+ [cytosol]. phosphate transport via ABC system (uptake, periplasm) (EC 3.6.3.27), encoded by EcHS_A3941 and EcHS_A3940 and EcHS_A3942 and EcHS_A3943.
- 2 H+ [periplasm] + Selenate [periplasm] → Selenate [cytosol] + 2 H+ [cytosol]. selenate transport via proton symport (periplasm), encoded by EcHS_A2558 and EcHS_A2561 and EcHS_A2560 and EcHS_A2559.
- Selenate + Menaquinol 8 → Menaquinone 8 + H2O + selenite in the cytosol. selenate reductase, encoded by EcHS_A1660 and EcHS_A1661 and EcHS_A1662 and EcHS_A1663.
- selenite + 4 Reduced glutathione + 2 H+ → Oxidized glutathione + 3 H2O + Selenodiglutathione in the cytosol. selenate glutathione reductase, no gene assigned.
- NADPH + Selenodiglutathione + H+ → Reduced glutathione + Glutathiolselenolate + NADP+ in the cytosol. selenate glutathione reductase II, no gene assigned.
- NADPH + Glutathiolselenolate → Reduced glutathione + NADP+ + Selenide in the cytosol. selenate glutathione reductase III, no gene assigned.
- arsenate + 2 Reduced glutathione → arsenite + Oxidized glutathione + H2O in the cytosol. arsenate reductase (EC 1.20.4.1), encoded by EcHS_A3705 and EcHS_A1187.
- selenite [periplasm] + H+ [periplasm] → selenite [cytosol] + H+ [cytosol]. selenite transport via proton symport (periplasm), encoded by EcHS_A2558 and EcHS_A2561 and EcHS_A2560 and EcHS_A2559.
- sulfur dioxide [periplasm] ⇌ sulfur dioxide [cytosol]. SO2 transport via diffusion (periplasm), spontaneous (no gene).
- Sulfate [periplasm] + H+ [periplasm] → Sulfate [cytosol] + H+ [cytosol]. sulfate transport in via proton symport (periplasm to cytoplasm), encoded by EcHS_A1311.
- Sulfate [periplasm] + ATP [cytosol] + H2O [cytosol] → Sulfate [cytosol] + Phosphate [cytosol] + ADP [cytosol] + H+ [cytosol]. sulfate transport via ABC system (periplasm) (EC 3.6.3.25), encoded by (EcHS_A2558 and EcHS_A2561 and EcHS_A2560 and EcHS_A2559) or (EcHS_A0817 and EcHS_A0818 and EcHS_A0819) or (EcHS_A2558 and EcHS_A2560 and EcHS_A2559 and EcHS_A4148).
- H2O [cytosol] + ATP [cytosol] + Thiosulfate [periplasm] → Phosphate [cytosol] + ADP [cytosol] + Thiosulfate [cytosol] + H+ [cytosol]. thiosulfate transport via ABC system (periplasm) (EC 3.6.3.25), encoded by (EcHS_A2558 and EcHS_A2561 and EcHS_A2560 and EcHS_A2559) or (EcHS_A2558 and EcHS_A2560 and EcHS_A2559 and EcHS_A4148).
- H2O [cytosol] + tungstate [periplasm] + ATP [cytosol] → Phosphate [cytosol] + tungstate [cytosol] + ADP [cytosol] + H+ [cytosol]. tungstate transport via ABC system (periplasm) (EC 3.6.3.55), encoded by EcHS_A0817 and EcHS_A0818 and EcHS_A0819.
- Enterochelin [periplasm] + H+ [periplasm] → Enterochelin [extracellular space] + H+ [cytosol]. Enterobactin secretion, encoded by EcHS_A3213.
- H2O [cytosol] + Salmochelin-S4-Fe-III [periplasm] + ATP [cytosol] → Phosphate [cytosol] + ADP [cytosol] + Salmochelin-S4-Fe-III [cytosol] + H+ [cytosol]. Salmochelin S4 Fe III transport via ABC system periplasm, encoded by EcHS_A0643 and EcHS_A0639 and EcHS_A0641 and EcHS_A0640.
- Fe3+ + Salmochelin-S4 → Salmochelin-S4-Fe-III in the extracellular space. Salmochelin S4 Fe III binding spontaneous, spontaneous (no gene).
- Salmochelin-S2 + Fe3+ → Salmochelin-S2-Fe-III in the extracellular space. Salmochelin s2 Fe III sequestration, spontaneous (no gene).
- ATP [cytosol] + Salmochelin-S2-Fe-III [periplasm] + H2O [cytosol] → Salmochelin-S2-Fe-III [cytosol] + Phosphate [cytosol] + ADP [cytosol] + H+ [cytosol]. Salmochelin s2 Fe III transport via ABC system periplasm, encoded by EcHS_A0643 and EcHS_A0639 and EcHS_A0641 and EcHS_A0640.
- ATP [cytosol] + Cadmium [cytosol] + H2O [cytosol] → Cadmium [periplasm] + Phosphate [cytosol] + ADP [cytosol] + H+ [cytosol]. Cadmium (Cd+2) ABC transporter (periplasm) (EC 3.6.3.3, 3.6.3.46), encoded by EcHS_A3668.
- Cadmium [periplasm] → Cadmium [cytosol]. cadmium (+2) transport in via permease (no H+), encoded by EcHS_A3217.
- Cadmium [cytosol] + H+ [periplasm] → Cadmium [periplasm] + H+ [cytosol]. cadmium (Cd+2) transport out via proton antiport (periplasm), encoded by EcHS_A4145 or EcHS_A0806.
- Co2+ [cytosol] + H2O [cytosol] + ATP [cytosol] → Co2+ [periplasm] + Phosphate [cytosol] + ADP [cytosol] + H+ [cytosol]. Cobalt (Co+2) ABC transporter (periplasm), encoded by EcHS_A3668.
- Co2+ [periplasm] → Co2+ [cytosol]. cobalt transport in via permease (no H+), encoded by EcHS_A3217 or EcHS_A4041.
- Co2+ [cytosol] + H+ [periplasm] → Co2+ [periplasm] + H+ [cytosol]. cobalt (Co+2) transport out via proton antiport (periplasm), encoded by EcHS_A0806 or EcHS_A4145.
- potassium [periplasm] + H2O [cytosol] + ATP [cytosol] → potassium [cytosol] + Phosphate [cytosol] + ADP [cytosol] + H+ [cytosol]. Potassium ABC transporter (periplasm) (EC 3.6.3.10, 3.6.3.12), encoded by EcHS_A0745 and EcHS_A0744 and EcHS_A0743.
- potassium [cytosol] + H+ [periplasm] → potassium [periplasm] + H+ [cytosol]. potassium transport out via proton antiport (periplasm), encoded by EcHS_A1324 or EcHS_A0904 or EcHS_A3547 or EcHS_A0053.
- potassium [periplasm] + H+ [periplasm] → potassium [cytosol] + H+ [cytosol]. potassium transport in via proton symport (periplasm), encoded by (EcHS_A1405 and EcHS_A3483 and EcHS_A4072) or EcHS_A1359 or EcHS_A3963.
- Mn2+ [cytosol] + H+ [periplasm] → Mn2+ [periplasm] + H+ [cytosol]. manganese (Mn+2) transport out via proton antiport (periplasm), encoded by EcHS_A4145 or EcHS_A0806.
- Mn2+ [periplasm] → Mn2+ [cytosol]. manganese transport in via permease (no H+), encoded by EcHS_A3217.
- nickel [cytosol] + H2O [cytosol] + ATP [cytosol] → Phosphate [cytosol] + nickel [periplasm] + ADP [cytosol] + H+ [cytosol]. Nickle (Ni+2) ABC transporter (periplasm) (EC 3.6.3.24), encoded by EcHS_A3668.
- nickel [periplasm] → nickel [cytosol]. nickel (+2) transport in via permease (no H+), encoded by EcHS_A4041.
- nickel [cytosol] + H+ [periplasm] → nickel [periplasm] + H+ [cytosol]. nickle (Ni+2) transport out via proton antiport (periplasm), encoded by EcHS_A4145 or EcHS_A0806.
- H2O [cytosol] + nickel [periplasm] + ATP [cytosol] → nickel [cytosol] + Phosphate [cytosol] + ADP [cytosol] + H+ [cytosol]. nickel transport via ABC system (uptake, periplasm) (EC 3.6.3.24), encoded by (EcHS_A3675 and EcHS_A3676 and EcHS_A3677 and EcHS_A3678 and EcHS_A3679) or EcHS_A4497.
- Nitrite [periplasm] + H+ [periplasm] ⇌ Nitrite [cytosol] + H+ [cytosol]. nitrite transport in via proton symport, reversible (periplasm), encoded by EcHS_A3563 or EcHS_A1333.
- Nitrate [periplasm] + Nitrite [cytosol] → Nitrite [periplasm] + Nitrate [cytosol]. nitrate transport in via nitrite antiport (periplasm), encoded by EcHS_A1333.
- H2O [cytosol] + Zinc [cytosol] + ATP [cytosol] → Phosphate [cytosol] + ADP [cytosol] + Zinc [periplasm] + H+ [cytosol]. Zinc (Zn+2) ABC transporter, efflux (periplasm) (EC 3.6.3.5), encoded by EcHS_A3668.
- Zinc [periplasm] → Zinc [cytosol]. zinc transport in via permease (no H+), encoded by EcHS_A3217.
- Zinc [cytosol] + H+ [periplasm] → Zinc [periplasm] + H+ [cytosol]. zinc (Zn+2) transport out via proton antiport (periplasm), encoded by EcHS_A4145 or EcHS_A0806.
- H2O [cytosol] + ATP [cytosol] + Zinc [periplasm] → Zinc [cytosol] + Phosphate [cytosol] + ADP [cytosol] + H+ [cytosol]. zinc (Zn+2) transport via ABC system (periplasm) (EC 3.6.3.5), encoded by EcHS_A1951 and EcHS_A1952 and EcHS_A1950.

Genes: EcHS_A0619, EcHS_A0620, EcHS_A0621, EcHS_A0622, EcHS_A3705, EcHS_A1187, EcHS_A1324, EcHS_A3389, EcHS_A3668, EcHS_A4145, EcHS_A0806, EcHS_A3217, EcHS_A0159, EcHS_A1666, EcHS_A4041, EcHS_A0126, EcHS_A0563, EcHS_A1423, EcHS_A0634, EcHS_A1044, EcHS_A3606, EcHS_A2529, EcHS_A0643, EcHS_A0639, EcHS_A0641, EcHS_A0640, EcHS_A0157, EcHS_A0155, EcHS_A0156, EcHS_A3213, EcHS_A4600, EcHS_A0745, EcHS_A0744, EcHS_A0743, EcHS_A1405, EcHS_A3483, EcHS_A4072, EcHS_A1359, EcHS_A3963, EcHS_A0904, EcHS_A3547, EcHS_A0053, EcHS_A4497, EcHS_A0817, EcHS_A0818, EcHS_A0819, EcHS_A2558, EcHS_A2560, EcHS_A2559, EcHS_A4148, EcHS_A2561, EcHS_A1289, EcHS_A0019, EcHS_A0528, EcHS_A3675, EcHS_A3676, EcHS_A3677, EcHS_A3678, EcHS_A3679, EcHS_A3563, EcHS_A1333, EcHS_A3167, EcHS_A3941, EcHS_A3940, EcHS_A3942, EcHS_A3943, EcHS_A1660, EcHS_A1661, EcHS_A1662, EcHS_A1663, EcHS_A1311, EcHS_A1951, EcHS_A1952, EcHS_A1950

Subsystem: Inorganic Ion Transport and Metabolism